1352.14893 (emmamglass/ProbioticsAndWomensHealth): Reactions with no subsystem
Organism: an organism or community that the file does not name
88 reactions and 107 genes.
Identifiers like efc:EFAU004_00602 are KEGG genes, often of other species, which seem to stand in for this genome's matching genes.

1. 6-Phospho-Beta-D-Glucosyl-(1->4)-D-Glucose 6-Phosphoglucohydrolase (rxn15078_c), EC 3.2.1.86
   cellobiose 6-phoshate + H2O <-> beta-D-Glucose + beta-D-Glucose 6-phosphate  (cytosol)
   Genes: efc:EFAU004_00602 or efc:EFAU004_02287 or efu:HMPREF0351_11991 or sof:NCTC11214_02786 or efc:EFAU004_00574 or efc:EFAU004_01250 or efc:EFAU004_00325 or efu:HMPREF0351_11990 or efc:EFAU004_00612

2. R08125 (rxn15724_c), EC 3.5.-.-
   Fructoselysine 6-phosphate + H2O <-> D-Lysine + beta-D-Glucose 6-phosphate  (cytosol)
   Genes: bum:AXG89_20475

3. 3'(2'),5'-BISPHOSPHATE-NUCLEOTIDASE-RXN (rxn32810_c), EC 3.1.3.7
   Adenosine 3-5-bisphosphate + H2O -> Phosphate + AMP  (cytosol)
   Genes: ssg:Selsp_1150 or pri:PRIO_2916 or dps:DP2611 or efc:EFAU004_02240 or dat:HRM2_10850

4. Hydrogen Sulfide Nadp Oxidoreductase (rxn31408_c)
   H2S + 3 H2O + NADP <-> Sulfite + NADPH + 5 H+  (cytosol)
   Genes: git:C6V83_07625 or rpc:RPC_0660

5. O3-Acetyl-L-serine acetate-lyase (adding hydrogen sulfide) (rxn33241_c), EC 2.5.1.47, 2.5.1.49
   H2S2O3 + O-Acetyl-L-serine + trdrd <-> Acetate + H+ + Sulfite + L-Cysteine + trdox  (cytosol)
   Genes: efc:EFAU004_00464 or efc:EFAU004_01006 or mgy:MGMSRv2__0393

6. Protein biosynthesis (protein_rxn)
   0.05 L-Tryptophan + 0.5 L-Alanine + 0.25 L-Arginine + 0.5 L-Asparagine + 0.5 L-Aspartate + 0.05 L-Cysteine + 0.25 L-Glutamine + 0.5 L-Glutamate + 0.5 Glycine + 0.05 L-Histidine + 0.5 L-Isoleucine + 0.5 L-Leucine + 0.5 L-Lysine + 0.25 L-Methionine + 0.5 L-Phenylalanine + 0.25 L-Proline + 0.5 L-Serine + 0.5 L-Threonine + 0.25 L-Tyrosine + 0.5 L-Valine + H2O + 20 ATP -> Protein biosynthesis + 20 ADP + 20 Phosphate  (cytosol)

7. Biomass Reaction (biomass_GmNeg)
   0.4 Protein biosynthesis + 0.15 RNA transcription + 0.05 DNA replication + 0.05 Lipid + 0.2 Cofactor Pool + 20 H2O + 20 ATP -> Biomass + 20 ADP + 20 Phosphate  (cytosol)

8. ATP:N-acetyl-D-glucosamine 1-phosphotransferase (rxn15882_c), EC 2.7.1.162
   ATP + N-Acetyl-beta-D-glucosamine <-> 2-acetamido-2-deoxy-1-O-phosphonato-alpha-D-glucopyranose + ADP + H+  (cytosol)
   Genes: mro:MROS_1678

9. Melibiose Galactohydrolase (Glc-A) (rxn34775_c)
   H2O + Melibiose <-> Galactose + ALPHA-D-GLUCOSE  (cytosol)
   Genes: efc:EFAU004_01585

10. B-Galactosidase (rxn29965_c), EC 3.2.1.108, 3.2.1.23
   D-Glucose + Galactose -> LACT + H2O  (cytosol)
   Genes: pmw:B2K_29645 or efau:EFAU085_01667 or efc:EFAU004_01583 or fmg:HYN48_03960

11. N-Acetylmuramoyl-Ala amidohydrolase (rxn02875_c), EC 3.5.1.28
   N-Acetylmuramoyl-Ala + H2O <-> N-Acetyl-D-muramoate + L-Alanine  (cytosol)
   Genes: efau:EFAU085_00803 or efc:EFAU004_01905 or stc:str2006 or ehr:EHR_09925 or efc:EFAU004_02112 or efc:EFAU004_02361 or cdj:BFC22_03470 or ssr:SALIVB_1124 or bcq:BCQ_2919 or aun:AWM73_00700 or cth:Cthe_0605 or roc:HF520_02550

12. ATP:adenylylsulfate 3'-phosphotransferase (rxn03372_c), EC 2.7.1.25
   Adenylylselenate + ATP <-> 3'-Phosphoadenylylselenate + ADP + H+  (cytosol)
   Genes: gak:X907_0578 or rpe:RPE_1761 or fer:FNB15_04195 or pmob:HG718_01310 or nmv:NITMOv2_0338

13. Monocarboxylic acid amide amidohydrolase (rxn06522_c), EC 3.5.1.4
   Monocarboxylic acid amide + H2O <-> Carboxylic acid + NH3  (cytosol)
   Genes: efc:EFAU004_00894 or vei:Veis_0353 or lagg:B0E33_10030

14. dTDPglucose 4-epimerase (rxn32605_c), EC 5.1.3.2
   dTDPglucose <-> dTDP-galactose  (cytosol)
   Genes: efm:M7W_1407 or efm:M7W_1173 or baco:OXB_0094

15. glutathione-disulfide reductase (rxn34789_c), EC 1.8.1.7
   NADH + H+ + Oxidized glutathione <-> NAD + 2 GSH  (cytosol)
   Genes: llm:llmg_2331 or efc:EFAU004_01155 or efc:EFAU004_02846

16. Cyanoglycoside glucohydrolase (rxn32425_c), EC 3.2.1.21
   Cyanoglycoside + H2O <-> Cyanohydrin + D-Glucose  (cytosol)
   Genes: noa:BKM31_32915 or now:GBF35_11770 or efau:EFAU085_02770

17. Udp-N-Acetyl-D-Galactosamine:D-Glucuronyl-N-Acetyl-1,3-Beta-D-Galactosaminylproteoglycan Beta-1,4-N-Acetylgalactosaminyltransferase (rxn06741_c), EC 2.4.1.175
   D-Glucuronyl-N-acetyl-1,3-beta-D-galactosaminylproteoglycan + UDP-N-acetyl-D-galactosamine <-> N-Acetyl-beta-D-galactosaminyl-1,4-beta-D-glucuronyl-N-acetyl-1,3- beta-D-galactosaminylproteoglycan + UDP  (cytosol)
   Genes: this:HZT40_01820 or this:HZT40_01845

18. Dihydrolipoamide Dehydrogenase (rxn38078_c), EC 1.8.1.4
   Dihydrolipoamide + NAD <-> NADH + H+ + Lipoamide  (cytosol)
   Genes: efc:EFAU004_01091

19. PYRUVATEDECARB-RXN (rxn38276_c), EC 1.2.4.1
   Lipoamide + Pyruvate + H+ -> S-Acetyldihydrolipoamide + CO2  (cytosol)
   Genes: efc:EFAU004_01093 or efc:EFAU004_01094

20. 3-Methyl-2-Oxobutanoate:Lipoamide Oxidoreductase(Decarboxylating And Acceptor-2-Methylpropanoylating) (rxn30541_c), EC 1.2.4.4
   3-Methyl-2-oxobutanoate + H+ + Lipoamide -> S-(2-Methylpropionyl)-dihydrolipoamide + CO2  (cytosol)
   Genes: vbs:EGM51_15505

21. 2-oxoisovalerate dehydrogenase, putative / 3-methyl-2-oxobutanoate dehydrogenase, putative / branched-chain alpha-keto acid dehydrogenase E1 alpha subunit, putative (rxn31250_c), EC 1.2.4.4
   2-Oxo-3-methylvalerate + H+ + Lipoamide <-> S-(2-Methylbutanoyl)-dihydrolipoamide + CO2  (cytosol)
   Genes: vbs:EGM51_15505

22. (S)-2-Aceto-2-hydroxybutanoate pyruvate-lyase (carboxylating) (rxn31792_c), EC 2.2.1.6
   2-Oxobutyrate + 2-Hydroxyethyl-ThPP <-> 2-Aceto-2-hydroxybutanoate + TPP  (cytosol)
   Genes: efc:EFAU004_01802

23. (S)-2-Acetolactate pyruvate-lyase (carboxylating) (rxn34626_c), EC 2.2.1.6
   Pyruvate + 2-Hydroxyethyl-ThPP <-> (2S)-2-hydroxy-2-methyl-3-oxobutanoate + TPP  (cytosol)
   Genes: efc:EFAU004_01802

24. 2-Acetolactate pyruvate-lyase (carboxylating) (rxn33391_c), EC 2.2.1.6
   Pyruvate + 2-Hydroxyethyl-ThPP <-> TPP + ALCTT  (cytosol)
   Genes: efc:EFAU004_01802

25. Lumped Isoleucine Synthesis (rxn33937_c), EC 1.1.1.86, 4.2.1.9
   NADPH + H+ + 2-Aceto-2-hydroxybutanoate <-> H2O + NADP + 3MOP  (cytosol)

26. rxn03282 (rxn03282_c), EC 1.1.1.1
   5beta-Cholestane-3alpha,7alpha,26-triol + NAD <-> 3alpha,7alpha-Dihydroxy-5beta-cholestan-26-al + NADH + H+  (cytosol)
   Genes: bal:BACI_c34570 or lros:LROSL1_0248 or reh:H16_B1699

27. Histidinol dehydrogenase (rxn28381_c), EC 1.1.1.23
   H2O + 2 NAD + L-Histidinol <-> 2 NADH + 3 H+ + L-Histidine  (cytosol)
   Genes: bcv:Bcav_2396

28. Udp Glucose Nad 6 Oxidoreductase (rxn31394_c)
   H2O + NAD + UDP-glucose -> NADH + 4 H+ + UDPglucuronate  (cytosol)
   Genes: efd:EFD32_1891

29. Alpha-D-Glucuronate:N-Acetyl-Beta-D-Galactosaminyl-(1->4)-Beta-D-Glucuronosyl-Proteoglycan 3-Beta-Glucuronosyltransferase (rxn07241_c), EC 2.4.1.226
   N-Acetyl-beta-D-galactosaminyl-(1->4)-beta-D- glucuronosylproteoglycan + UDPglucuronate <-> beta-D-Glucuronosyl-(1->3)-N-acetyl-beta-D-galactosaminyl-(1->4)- beta-D-glucuronosylproteoglycan + UDP  (cytosol)
   Genes: this:HZT40_01820 or this:HZT40_01845

30. NADH:(quinone-acceptor) oxidoreductase (rxn06429_c), EC 1.6.5.2
   Vitamin K + NADH + H+ <-> Reduced Vitamin K + NAD  (cytosol)
   Genes: dgi:Desgi_2643 or efau:EFAU085_02763 or cvi:CV_0290

31. UDP-glucose:ditrans,octacis-undecaprenyl-phosphate glucose phosphotransferase (rxn16485_c), EC 2.7.8.31
   (2Z,6Z,10Z,14Z,18Z,22Z,26Z,30Z,34E,38E)-3,7,11,15,19,23,27,31,35,39,43-undecamethyltetratetraconta-2,6,10,14,18,22,26,30,34,38,42-undecaen-1-yl phosphate + UDP-glucose <-> alpha-D-Glucopyranosyl-diphospho-ditrans,octacis-undecaprenol + UMP  (cytosol)
   Genes: pbor:BSF38_00473 or stes:MG068_09180

32. Atp:L-Selenomethione S-Adenosyltransferase (rxn03264_c), EC 2.5.1.6
   H2O + ATP + Selenomethionine <-> Se-Adenosylselenomethionine + Phosphate + PPi + H+  (cytosol)
   Genes: efc:EFAU004_02593

33. Fructokinase (rxn33497_c), EC 2.7.1.1, 2.7.1.4
   ATP + D-Fructose <-> ADP + H+ + D-fructose-6-phosphate  (cytosol)
   Genes: efc:EFAU004_00683 or ecas:ECBG_03035 or efc:EFAU004_02555

34. R05617_c (rxn31476_c)
   14 Farnesylfarnesylgeraniol + 37 1-4-Dihydroxy-2-naphthoate <-> 27 CO2 + 14 PPi + 135 H+ + 47 2dmmq7  (cytosol)
   Genes: efau:EFAU085_02903

35. Acylphosphatase (rxn34191_c), EC 3.6.1.7
   H2O + 1,3-Bisphospho-D-glycerate -> Phosphate + H+ + 3-Phosphoglycerate  (cytosol)
   Genes: efc:EFAU004_01940

36. 2-dehydro-L-idonate:NADP+ 5-oxidoreductase (rxn15833_c), EC 1.1.1.274
   2-Dehydro-D-galactonate + NADP <-> 2,5-diketo-D-gluconate + NADPH + H+  (cytosol)
   Genes: rgr:FZ934_15535

37. Pled (rxn26310_c), EC 2.7.7.65
   2 GTP <-> cdiGMP + 2 PPi + 2 H+  (cytosol)
   Genes: kst:KSMBR1_1896 or dba:Dbac_1483 or mfz:AOB57_012800 or ade:Adeh_2393 or caby:Cabys_1654 or asoc:CB4_03438 or gba:J421_2715 or wsu:WS0414 or nap:C3L23_05350

38. 4-Carboxy-4-hydroxy-2-oxoadipate hydro-lyase (rxn03272_c), EC 4.2.1.80
   4-Carboxy-4-hydroxy-2-oxoadipate <-> 4-Carboxy-2-oxo-3-hexenedioate + H2O  (cytosol)
   Genes: ebw:BWG_0239

39. [enzyme]-S-sulfanylcysteine:tRNA-uridine sulfurtransferase(ATP-hydrolysing) (rxn14132_c), EC 2.8.1.4
   tRNA uridine + C15812 + ATP <-> tRNA containing s2U + C15811 + PPi + AMP  (cytosol)
   Genes: efc:EFAU004_00542

40. Glycodeoxycholate amidohydrolase (rxn03094_c), EC 3.5.1.24
   Glycodeoxycholate + H2O <-> Deoxycholate + Glycine  (cytosol)
   Genes: efc:EFAU004_01892 or efau:EFAU085_01787

41. Taurodeoxycholate amidohydrolase (rxn03095_c), EC 3.5.1.24
   Taurodeoxycholate + H2O <-> Taurine + Deoxycholate  (cytosol)
   Genes: efc:EFAU004_01892 or efau:EFAU085_01787

42. 4-(phosphonooxy)threonine:NAD oxidoreductase (rxn11663_c), EC 1.1.1.262
   NAD + 4-(Phosphonooxy)-threonine -> NADH + CO2 + 3-Amino-2-oxopropyl phosphate  (cytosol)
   Genes: rhj:HZY79_12550

43. CTP:tRNA cytidylyltransferase (rxn16221_c), EC 2.7.7.72
   tRNA with a 3' cytidine + CTP <-> tRNA with a 3' CC + PPi + H+  (cytosol)
   Genes: efc:EFAU004_01199

44. ATP:tRNA adenylyltransferase (rxn16223_c), EC 2.7.7.72
   tRNA with a 3' CC + ATP <-> tRNA with a 3' CCA end + PPi + H+  (cytosol)
   Genes: efc:EFAU004_01199

45. Methanol Hydrogen Peroxide Oxidoreductase (rxn31397_c), EC 1.11.1.21, 1.11.1.6, 1.11.1.7
   Methanol + H2O2 -> Formaldehyde + 2 H2O  (cytosol)
   Genes: rsa:RSal33209_0845

46. Reduced-Riboflavin:Nad+ Oxidoreductase (rxn08521_c), EC 1.5.1.30, 1.5.1.41
   NADH + 2 H+ + Riboflavin <-> Reduced riboflavin + NAD  (cytosol)
   Genes: lde:LDBND_1905

47. Fadh2:Nad+ Oxidoreductase (rxn08458_c), EC 1.5.1.37
   NADH + FAD + H+ <-> FADH2 + NAD  (cytosol)
   Genes: lde:LDBND_1905

48. 1.3.1.10-RXN (rxn37889_c), EC 1.3.1.104, 1.3.1.39
   Acyl-[acyl-carrier protein] + NADP <-> trans-2,3-Dehydroacyl-[acyl-carrier protein] + NADPH + H+  (cytosol)
   Genes: efc:EFAU004_01026

49. Glucose 6-Phosphate Dehydrogenase (G6P-A) (rxn35355_c), EC 1.1.1.49
   NADP + 6-O-phosphonato-alpha-D-glucopyranose <-> NADPH + H+ + 6-phospho-D-glucono-1-5-lactone  (cytosol)
   Genes: efc:EFAU004_00777

50. tRNA-guanine:queuine tRNA-ribosyltransferase (rxn06485_c), EC 2.4.2.29
   Base Q + tRNA guanine <-> tRNA queuine + Guanine  (cytosol)
   Genes: psf:PSE_3210 or efc:EFAU004_00237

51. Purine-Nucleoside:Phosphate Ribosyltransferase (rxn01684_c), EC 2.4.2.1
   Purine + Ribose 1-phosphate -> Nebularine + Phosphate  (cytosol)
   Genes: efc:EFAU004_00086 or efc:EFAU004_00085

52. Udp-Glucose:1,2-Diacyl-3-O-(Alpha-D-Glucopyranosyl)-Sn-Glycerol (1->2) Glucosyltransferase (rxn06869_c), EC 2.4.1.208
   1,2-Diacyl-3-O-(alpha-D-glucopyranosyl)-sn-glycerol + UDP-glucose <-> Glcalpha1->2Glcalpha1->3acyl2Gro + UDP  (cytosol)
   Genes: efc:EFAU004_01330

53. precorrin-6Y C5,15-methyltransferase (decarboxylating) (rxn04051_c), EC 2.1.1.132
   Cobalt-precorrin 6B + 2 S-Adenosyl-L-methionine <-> Cobalt-precorrin 8 + CO2 + 2 S-Adenosyl-homocysteine + H+  (cytosol)
   Genes: cbv:U729_256

54. rxn40643_c, EC 1.14.14.47
   3 Reduced-flavodoxins + 4 O2 + 2 L-Arginine + 4 H+ <-> 2 NO + 3 Oxidized-flavodoxins + 4 H2O + 2 Citrulline  (cytosol)

55. Fatty acid oxidation (n-C16:0) (rxn10104_c)
   7 NADH + PPi + AMP + 8 Acetyl-CoA + 8 H+ + 7 FADH2 -> 7 H2O + ATP + 7 NAD + 8 CoA + 7 FAD + Palmitate  (cytosol)

56. Lysophospholipase L2 (2-acylglycerophosphotidate, n-C16:0) (rxn08820_c), EC 3.1.1.5
   2-hexadecanoyl-sn-glycerol 3-phosphate + H2O <-> 2 H+ + Glycerol-3-phosphate + Palmitate  (cytosol)

57. Phosphatidylglycerol synthase (n-C14:0) (rxn09109_c), EC 2.7.8.5
   CDP-1,2-ditetradecanoylglycerol + Glycerol-3-phosphate <-> Phosphatidylglycerophosphate ditetradecanoyl + CMP  (cytosol)

58. Lipid composition (lipid_rxn)
   0.005 Phosphatidylglycerophosphate dihexadecanoyl + 0.005 Phosphatidylglycerol dioctadecanoyl + 0.005 Diglucosyl-1,2 dipalmitoylglycerol + 0.005 Monoglucosyl-1,2 dipalmitoylglycerol + 0.005 Phosphatidylglycerophosphate ditetradecanoyl + 0.005 Diglucosyl-1,2 dimyristoylglycerol + 0.005 Monoglucosyl-1,2 dimyristoylglycerol -> Lipid  (cytosol)

59. Lysophospholipase L1 (2-acylglycerophosphotidate, n-C18:0) (periplasm) (rxn08801_c), EC 3.1.1.5
   H2O + 1-octadecanoyl-sn-glycerol 3-phosphate <-> H+ + Glycerol-3-phosphate + ocdca  (cytosol)

60. Phosphatidylglycerol synthase (n-C16:0) (rxn09111_c), EC 2.7.8.5
   CDP-1,2-dihexadecanoylglycerol + Glycerol-3-phosphate <-> CMP + Phosphatidylglycerophosphate dihexadecanoyl  (cytosol)

61. Lysophospholipase L2 (2-acylglycerophosphotidate, n-C14:0) (rxn08818_c), EC 3.1.1.5
   H2O + 2-tetradecanoyl-sn-glycerol 3-phosphate <-> 2 H+ + Glycerol-3-phosphate + Myristic acid  (cytosol)

62. Phospholipase A1 (phosphatidate, n-C14:0) (periplasm) (rxn09124_c), EC 3.1.1.32
   H2O + 1,2-ditetradecanoyl-sn-glycerol 3-phosphate <-> Myristic acid + 2-tetradecanoyl-sn-glycerol 3-phosphate + H+  (cytosol)

63. Phospholipase A2 (phosphatidate, n-C18:0) (periplasm) (rxn09149_c), EC 3.1.1.4
   1,2-dioctadecanoyl-sn-glycerol 3-phosphate + H2O <-> ocdca + 1-octadecanoyl-sn-glycerol 3-phosphate + 2 H+  (cytosol)

64. Phospholipase A1 (phosphatidate, n-C16:0) (periplasm) (rxn09126_c), EC 3.1.1.32
   1,2-dihexadecanoyl-sn-glycerol 3-phosphate + H2O <-> H+ + Palmitate + 2-hexadecanoyl-sn-glycerol 3-phosphate  (cytosol)

65. para-aminobenzoate synthetase component II (rxn11258_c)
   L-Glutamine + Chorismate -> ABEE + Pyruvate + L-Glutamate + H+  (cytosol)

66. Cofactor Pool (cofactor_rxn)
   0.005 K+ + 0.005 BIOT + 0.005 PAN + 0.005 Pyridoxol + 0.005 Folate + 0.005 Nicotinamide + 0.005 ABEE + 0.005 Riboflavin + 0.005 Thiamin + 0.005 Co2+ + 0.005 Mn2+ + 0.005 Mg + 0.005 Na+ + 0.005 Ca2+ + 0.005 Fe2+ + 0.005 Cl- + 0.005 Acetyl-CoA + 0.0005 CoA + 0.0005 FAD + 0.005 NAD + 0.005 NADH + 0.005 NADP + 0.005 NADPH + 0.005 ATP + 0.005 ADP + 0.5 Phosphate + 0.005 PPi + 0.005 GTP + 0.005 GDP -> Cofactor Pool  (cytosol)

67. RNA transcription (rna_rxn)
   0.5 CTP + 0.5 UTP + 2 ATP + 0.5 GTP + H2O -> RNA transcription + 2 ADP + 2 Phosphate + PPi  (cytosol)

68. Hydrogen selenide:NADP+ oxidoreductase (rxn06418_c), EC 1.8.1.2
   3 H2O + 3 NADPH + Selenide <-> 3 NADP + 10 H+ + Selenite  (cytosol)

69. DNA replication (dna_rxn)
   dATP + 0.5 dCTP + TTP + 0.5 dGTP + 4 ATP + H2O -> DNA replication + 4 ADP + 4 Phosphate + PPi  (cytosol)

70. diacylglycerol kinase (n-C16:0) (rxn34879_c), EC 2.7.1.107
   1,2-Diacyl-sn-glycerol dihexadecanoyl + ATP <-> ADP + 1,2-dihexadecanoyl-sn-glycerol 3-phosphate  (cytosol)

71. CDP-Diacylglycerol pyrophostatase (n-C16:0) (rxn08202_c), EC 3.6.1.26
   CDP-1,2-dihexadecanoylglycerol + H2O <-> CMP + H+ + 1,2-dihexadecanoyl-sn-glycerol 3-phosphate  (cytosol)

72. myristoyl-UDP-glucosyltransferase (monoglucosyl) (rxn10281_c)
   1,2-Diacyl-sn-glycerol ditetradecanoyl + UDP-glucose <-> UDP + Monoglucosyl-1,2 dimyristoylglycerol  (cytosol)

73. myristoyl-UDP-glucosyltransferase (diglucosyl) (rxn10272_c)
   Monoglucosyl-1,2 dimyristoylglycerol + UDP-glucose <-> Diglucosyl-1,2 dimyristoylglycerol + UDP  (cytosol)

74. Fatty acid oxidation (tetradecanoate) (rxn10105_c)
   6 NADH + PPi + AMP + 7 Acetyl-CoA + 7 H+ + 6 FADH2 -> 6 H2O + ATP + 6 NAD + 7 CoA + 6 FAD + Myristic acid  (cytosol)

75. Methenyltetrahydrofolate cyclohydrolase (rxn34053_c), EC 3.5.4.9
   H2O + 5-Methyltetrahydrofolate -> 4 H+ + 10-Formyltetrahydrofolate  (cytosol)

76. protoporphyrinogen oxidase anaerobic (rxn13893_c)
   ProtoporphyrinogenIX <-> 6 H+ + Protoporphyrin  (cytosol)

77. Protoporphyrinogen oxidase (rxn28460_c), EC 1.3.3.4
   3 O2 + 6 H+ + ProtoporphyrinogenIX <-> 6 H2O + Protoporphyrin  (cytosol)

78. rxn41598_c, EC 1.18.6.2
   40 H2O + 40 ATP + N2 + 12 Reduced-ferredoxins <-> 40 ADP + 40 Phosphate + 2 NH3 + 26 H+ + 3 H2 + 12 Oxidized-ferredoxins  (cytosol)

79. Sodium Pump (rxn18910_c), EC 3.6.3.9, 7.2.2.l
   2 K+ [extracellular] + H2O [extracellular] + ATP [cytosol] + 3 Na+ [extracellular] <-> ADP [cytosol] + Phosphate [cytosol] + H+ [cytosol] + 2 K+ [cytosol] + 3 Na+ [cytosol]

80. palmitoyl-UDP-glucosyltransferase (monoglucosyl) (rxn10280_c)
   UDP-glucose + 1,2-Diacyl-sn-glycerol dihexadecanoyl <-> UDP + Monoglucosyl-1,2 dipalmitoylglycerol  (cytosol)

81. palmitoyl-UDP-glucosyltransferase (diglucosyl) (rxn10271_c)
   UDP-glucose + Monoglucosyl-1,2 dipalmitoylglycerol <-> UDP + Diglucosyl-1,2 dipalmitoylglycerol  (cytosol)

82. diacylglycerol kinase (n-C14:0) (rxn08295_c), EC 2.7.1.107
   ATP + 1,2-Diacyl-sn-glycerol ditetradecanoyl <-> ADP + 1,2-ditetradecanoyl-sn-glycerol 3-phosphate  (cytosol)

83. CDP-diacylglycerol synthetase (n-C14:0) (rxn08307_c), EC 2.7.7.41
   1,2-ditetradecanoyl-sn-glycerol 3-phosphate + CTP <-> PPi + H+ + CDP-1,2-ditetradecanoylglycerol  (cytosol)

84. Acetyl-Coa Carboxylase (Biotin-Dependent) (rxn34705_c), EC 6.4.1.2
   Carboxybiotin-carboxyl-carrier protein + Acetyl-CoA <-> Holo-[carboxylase] + Malonyl-CoA  (cytosol)
   Genes: efc:EFAU004_01315 or efc:EFAU004_01316

85. B-Ketoacyl Synthetase (Octadecanoate) (rxn10029_c)
   16 NADPH + Acetyl-CoA + 23 H+ + 8 Malonyl-CoA -> 7 H2O + 16 NADP + 9 CoA + 8 CO2 + ocdca  (cytosol)

86. biotin carboxylase (rxn34708_c), EC 6.3.4.14
   ATP + H2CO3 + Holo-[carboxylase] <-> ADP + Phosphate + H+ + Carboxybiotin-carboxyl-carrier protein  (cytosol)
   Genes: efc:EFAU004_01317

87. cardiolipin hydrolase (periplasm, n-C18:0) (rxn08224_c)
   cardiolipin tetraoctadecanoyl + H2O <-> 1,2-dioctadecanoyl-sn-glycerol 3-phosphate + Phosphatidylglycerol dioctadecanoyl  (cytosol)

88. cardiolipin synthase (periplasmic, n-C18:0) (rxn08231_c)
   2 Phosphatidylglycerol dioctadecanoyl <-> Glycerol + cardiolipin tetraoctadecanoyl  (cytosol)

Genes: efc:EFAU004_01093, efc:EFAU004_01094, efc:EFAU004_00602, efc:EFAU004_02287, efu:HMPREF0351_11991, sof:NCTC11214_02786, efc:EFAU004_00574, efc:EFAU004_01250, efc:EFAU004_00325, efu:HMPREF0351_11990, efc:EFAU004_00612, pmw:B2K_29645, efau:EFAU085_01667, efc:EFAU004_01583, fmg:HYN48_03960, ssg:Selsp_1150, pri:PRIO_2916, dps:DP2611, efc:EFAU004_02240, dat:HRM2_10850, git:C6V83_07625, rpc:RPC_0660, mro:MROS_1678, efc:EFAU004_01585, vbs:EGM51_15505, efau:EFAU085_00803, efc:EFAU004_01905, stc:str2006, ehr:EHR_09925, efc:EFAU004_02112, efc:EFAU004_02361, cdj:BFC22_03470, ssr:SALIVB_1124, bcq:BCQ_2919, aun:AWM73_00700, cth:Cthe_0605, roc:HF520_02550, efc:EFAU004_00464, efc:EFAU004_01006, mgy:MGMSRv2__0393, gak:X907_0578, rpe:RPE_1761, fer:FNB15_04195, pmob:HG718_01310, nmv:NITMOv2_0338, efc:EFAU004_00894, vei:Veis_0353, lagg:B0E33_10030, efm:M7W_1407, efm:M7W_1173, baco:OXB_0094, llm:llmg_2331, efc:EFAU004_01155, efc:EFAU004_02846, noa:BKM31_32915, now:GBF35_11770, efau:EFAU085_02770, this:HZT40_01820, this:HZT40_01845, bum:AXG89_20475, efc:EFAU004_01091, efc:EFAU004_01802, bal:BACI_c34570, lros:LROSL1_0248, reh:H16_B1699, efc:EFAU004_01315, efc:EFAU004_01316, bcv:Bcav_2396, efd:EFD32_1891, dgi:Desgi_2643, efau:EFAU085_02763, cvi:CV_0290, pbor:BSF38_00473, stes:MG068_09180, efc:EFAU004_02593, efc:EFAU004_00683, ecas:ECBG_03035, efc:EFAU004_02555, efau:EFAU085_02903, efc:EFAU004_01940, rgr:FZ934_15535, kst:KSMBR1_1896, dba:Dbac_1483, mfz:AOB57_012800, ade:Adeh_2393, caby:Cabys_1654, asoc:CB4_03438, gba:J421_2715, wsu:WS0414, nap:C3L23_05350, ebw:BWG_0239, efc:EFAU004_00542, efc:EFAU004_01892, efau:EFAU085_01787, rhj:HZY79_12550, efc:EFAU004_01199, rsa:RSal33209_0845, lde:LDBND_1905, efc:EFAU004_01026, efc:EFAU004_01317, efc:EFAU004_00777, psf:PSE_3210, efc:EFAU004_00237, efc:EFAU004_00086, efc:EFAU004_00085, efc:EFAU004_01330, cbv:U729_256